L-lysine degradation I in Nostoc punctiforme
Subsystem of Nostoc-punctiforme (paromita98/RECONSTRUCTION-OF-GENOME-SCALE-METABOLIC-MODEL), a genome-scale metabolic model of Nostoc punctiforme. It holds 8 reactions and 11 genes.

- H+ + L-Lysine → CO2 + Cadaverine in the cytosol. L-lysine carboxy-lyase (cadaverine-forming) (EC 4.1.1.18), no gene assigned. KEGG R00462; MetaNetX MNXR101256.
- 2 H+ + NADH + beta-Alanine ⇌ H2O + NAD + 3-Aminopropanal in the cytosol. 3-aminopropanal:NAD+ oxidoreductase (EC 1.2.1.3, 1.1.1.70), encoded by NC_010628_1_1438406_1439881 or NC_010628_1_6551287_6552795 or NC_010628_1_981508_982773. KEGG R00904; MetaNetX MNXR95748.
- 2-Oxoglutarate + Putrescine → L-Glutamate + 4-Aminobutanal in the cytosol. putrescine:2-oxoglutarate aminotransferase (EC 2.6.1.82), encoded by NC_010628_1_2377474_2378652 or NC_010628_1_6144831_6143620. KEGG R01155; MetaNetX MNXR103337.
- 2-Oxoglutarate + 5-Aminopentanoate ⇌ L-Glutamate + 5-Oxopentanoate in the cytosol. 5-Aminopentanoate:2-oxoglutarate aminotransferase (EC 2.6.1.48), encoded by NC_010628_1_2377417_2378664 or NC_010628_1_6144771_6143614. KEGG R02274; MetaNetX MNXR95904.
- H2O + NAD + 5-Oxopentanoate ⇌ 2 H+ + NADH + Glutarate in the cytosol. glutarate-semialdehyde:NAD+ oxidoreductase (EC 1.2.1.20), encoded by NC_010628_1_1438421_1439863 or NC_010628_1_4071061_4069730 or NC_010628_1_5750450_5749086 or NC_010628_1_6551287_6552795. KEGG R02401; MetaNetX MNXR102248.
- H2O + NAD + 4-Aminobutanal → 2 H+ + NADH + GABA in the cytosol. 4-aminobutanal:NAD+ 1-oxidoreductase (EC 1.2.1.3, 1.1.1.70), encoded by NC_010628_1_1438439_1439884 or NC_010628_1_6551287_6552795 or NC_010628_1_981508_982773. KEGG R02549; MetaNetX MNXR95191.
- 4-Aminobutanal ⇌ H2O + 1-Pyrroline in the cytosol. rxn05118 (EC 2.6.1.82), encoded by NC_010628_1_2377474_2378652 or NC_010628_1_6144831_6143620. KEGG R07408; MetaNetX MNXR103470.
- 2 H2O + NAD + 1-Pyrroline → 2 H+ + NADH + GABA in the cytosol. 1-pyrroline dehydrogenase (EC 1.2.1.19, 1.5.1.35), no gene assigned. MetaNetX MNXR114986.